One subsystem of AGORA2 Comamonas aquatica CJG, a genome-scale metabolic model of Comamonas aquatica CJG, version 2.01: 4 reactions and 4 genes.

1. D-Fructose 1-Phosphate D-Glyceraldehyde-3-Phosphate-Lyase, EC 4.1.2.13
   D-Fructose 1-phosphate <-> Dihydroxyacetone phosphate + D-Glyceraldehyde  (cytosol)
   Genes: MA05_RS02565

2. Mannose-1-Phosphate Guanylyltransferase (GDP), EC 2.7.7.22
   GDP + H+ + D-Mannose 1-phosphate -> GDP-alpha-D-mannose(2-) + phosphate  (cytosol)
   Genes: MA05_RS04620

3. Phosphomannomutase, EC 5.4.2.8
   D-Mannose 1-phosphate <-> D-Mannose 6-phosphate  (cytosol)
   Genes: MA05_RS11005

4. Mannose-6-Phosphate Isomerase, EC 5.3.1.8
   D-Mannose 6-phosphate <-> D-Fructose 6-phosphate  (cytosol)
   Genes: MA05_RS10495

Subsystem: Fructose and mannose metabolism